L-lysine biosynthesis I in an organism or community that the file does not name
Subsystem of B_thetaiotaomicron_VPI5482 (cumbof/muODE), a genome-scale metabolic model of an organism or community that the file does not name. It holds 8 reactions and 8 genes.

1. ATP:L-aspartate 4-phosphotransferase, EC 2.7.2.4
   ATP + L-Aspartate <=> ADP + 4-Phospho-L-aspartate  (cytosol)
   Genes: NC_004663_1_1411 or NC_004663_1_2462
   KEGG R00480; MetaNetX MNXR96085

2. L-Aspartate-4-semialdehyde:NADP+ oxidoreductase (phosphorylating), EC 1.2.1.11
   Phosphate + NADP + L-Aspartate4-semialdehyde <=> H+ + NADPH + 4-Phospho-L-aspartate  (cytosol)
   Genes: NC_004663_1_3729
   KEGG R02291; MetaNetX MNXR96039

3. L-Aspartate-4-semialdehyde hydro-lyase (adding pyruvate and cyclizing), EC 4.3.3.7
   Pyruvate + L-Aspartate4-semialdehyde => H+ + H2O + (2S,4S)-4-Hydroxy-2,3,4,5-tetrahydrodipicolinate  (cytosol)
   Genes: NC_004663_1_916

4. 2,3,4,5-Tetrahydrodipicolinate:NAD+ oxidoreductase, EC 1.17.1.8
   H+ + NADH + (2S,4S)-4-Hydroxy-2,3,4,5-tetrahydrodipicolinate => H2O + NAD + tetrahydrodipicolinate  (cytosol)

5. 2,3,4,5-Tetrahydrodipicolinate:NADP+ oxidoreductase, EC 1.17.1.8
   H+ + NADPH + (2S,4S)-4-Hydroxy-2,3,4,5-tetrahydrodipicolinate => H2O + NADP + tetrahydrodipicolinate  (cytosol)

6. LL-2,6-Diaminoheptanedioate 2-epimerase, EC 5.1.1.7
   LL-2,6-Diaminopimelate <=> meso-2,6-Diaminopimelate  (cytosol)
   Genes: NC_004663_1_556
   KEGG R02735; MetaNetX MNXR97143

7. meso-2,6-diaminoheptanedioate carboxy-lyase (L-lysine-forming), EC 4.1.1.20
   H+ + meso-2,6-Diaminopimelate => CO2 + L-Lysine  (cytosol)
   Genes: NC_004663_1_1410
   KEGG R00451; MetaNetX MNXR97141

8. N-Succinyl-L-2,6-diaminoheptanedioate:2-oxoglutarate amino-transferase, EC 2.6.1.17
   2-Oxoglutarate + N-Succinyl-L-2,6-diaminopimelate <=> L-Glutamate + N-Succinyl-L-2-amino-6-oxopimelate  (cytosol)
   Genes: NC_004663_1_1182 or NC_004663_1_3859
   KEGG R04475; MetaNetX MNXR104301